# Tyrosine metabolism - Amycolatopsis sp. BJA-103
KEGG pathway amyb00350
Organism: Amycolatopsis sp. BJA-103 (Prokaryotes > Bacteria > Actinomycetota > Amycolatopsis)
Derived from the reference map by orthology, which does not show that the pathway is active here.
Class: Metabolism > Amino acid metabolism

## Tyrosine degradation, tyrosine => homogentisate (module M00044, partly present)
Step 1: L-Tyrosine <=> 3-(4-Hydroxyphenyl)pyruvate. L-Tyrosine + 2-Oxoglutarate <=> 3-(4-Hydroxyphenyl)pyruvate + L-Glutamate (R00734, EC 2.6.1.1, 2.6.1.9). Catalysed by aspartate aminotransferase: BKN51_20730, BKN51_37280; histidinol-phosphate aminotransferase: BKN51_00630, BKN51_21820, BKN51_35535.
Step 2: 3-(4-Hydroxyphenyl)pyruvate => Homogentisate. 3-(4-Hydroxyphenyl)pyruvate + Oxygen <=> Homogentisate + CO2 (R02521, EC 1.13.11.27). Catalysed by 4-hydroxyphenylpyruvate dioxygenase: BKN51_27805.
Step 3: Homogentisate => 4-Maleylacetoacetate. Homogentisate + Oxygen <=> 4-Maleylacetoacetate (R02519, EC 1.13.11.5). Catalysed by homogentisate 1,2-dioxygenase: BKN51_34815.
Step 4: 4-Maleylacetoacetate => 4-Fumarylacetoacetate. Reaction R03181. No gene is listed for this step.
Step 5: 4-Fumarylacetoacetate => Acetoacetate + Fumarate. Acetoacetate + Fumarate <=> 4-Fumarylacetoacetate + H2O (R01364, EC 3.7.1.2). Catalysed by fumarylacetoacetase: BKN51_18785.

## Homoprotocatechuate degradation, homoprotocatechuate => 2-oxohept-3-enedioate (module M00533, partly present)
Step 1: 3,4-Dihydroxyphenylacetate <=> 2-Hydroxy-5-carboxymethylmuconate semialdehyde. Reaction R03303. No gene is listed for this step.
Step 2: 2-Hydroxy-5-carboxymethylmuconate semialdehyde <=> 5-Carboxymethyl-2-hydroxymuconate. 2-Hydroxy-5-carboxymethylmuconate semialdehyde + NAD+ + H2O <=> 5-Carboxymethyl-2-hydroxymuconate + NADH + H+ (R04418, EC 1.2.1.60). Catalysed by 5-carboxymethyl-2-hydroxymuconic-semialdehyde dehydrogenase: BKN51_14555.
Step 3: 5-Carboxymethyl-2-hydroxymuconate => 5-Carboxy-2-oxohept-3-enedioate. Reaction R04379. No gene is listed for this step.
Step 4: 5-Carboxy-2-oxohept-3-enedioate => 2-Hydroxyhepta-2,4-dienedioate. 5-Carboxy-2-oxohept-3-enedioate <=> 2-Hydroxyhepta-2,4-dienedioate + CO2 (R04380, EC 4.1.1.68). Catalysed by 5-oxopent-3-ene-1,2,5-tricarboxylate decarboxylase / 2-hydroxyhepta-2,4-diene-1,7-dioate isomerase: BKN51_14545.
Step 5: 2-Hydroxyhepta-2,4-dienedioate <=> 2-Oxohept-3-enedioate. 2-Oxohept-3-enedioate <=> 2-Hydroxyhepta-2,4-dienedioate (R04134, EC 5.3.3.-). Catalysed by 5-oxopent-3-ene-1,2,5-tricarboxylate decarboxylase / 2-hydroxyhepta-2,4-diene-1,7-dioate isomerase: BKN51_14545.

## Further reactions
- Tyramine => 4-Hydroxyphenylacetaldehyde. Tyramine + H2O + Oxygen <=> 4-Hydroxyphenylacetaldehyde + Ammonia + Hydrogen peroxide (R02382, EC 1.4.3.21). Catalysed by primary-amine oxidase: BKN51_14585.
- Maleylpyruvate <=> 3-Fumarylpyruvate (R03868, EC 5.2.1.4). Catalysed by maleylpyruvate isomerase: BKN51_37965.
- 4-Hydroxyphenylacetate => 3,4-Dihydroxyphenylacetate. 4-Hydroxyphenylacetate + Oxygen + NADH + H+ <=> 3,4-Dihydroxyphenylacetate + NAD+ + H2O (R02698, EC 1.14.14.9). Catalysed by 4-hydroxyphenylacetate 3-monooxygenase: BKN51_14525.
- 2-Hydroxyhepta-2,4-dienedioate => 2,4-Dihydroxyhept-2-enedioate. 2-Hydroxyhepta-2,4-dienedioate + H2O <=> 2,4-Dihydroxyhept-2-enedioate (R06897, EC 4.2.1.-). Catalysed by 2-oxo-hept-3-ene-1,7-dioate hydratase: BKN51_14565.
- 2,4-Dihydroxyhept-2-enedioate => Succinate semialdehyde. Succinate semialdehyde + Pyruvate <=> 2,4-Dihydroxyhept-2-enedioate (R01647, EC 4.1.2.52). Catalysed by 4-hydroxy-2-oxoheptanedioate aldolase: BKN51_14570.
- Succinate semialdehyde => Succinate. Succinate semialdehyde + NAD+ + H2O <=> Succinate + NADH + H+ (R00713, EC 1.2.1.16). Catalysed by succinate-semialdehyde dehydrogenase / glutarate-semialdehyde dehydrogenase: gabD2 (BKN51_04790), BKN51_08610, gabD2 (BKN51_15930), BKN51_26820.
- Succinate semialdehyde => Succinate. Succinate semialdehyde + NADP+ + H2O <=> Succinate + NADPH + H+ (R00714, EC 1.2.1.16, 1.2.1.79). Catalysed by succinate-semialdehyde dehydrogenase / glutarate-semialdehyde dehydrogenase: gabD2, BKN51_08610, BKN51_26820.
- 2-Oxohept-3-enedioate => 2,4-Dihydroxyhept-2-enedioate. 2-Oxohept-3-enedioate + H2O <=> 2,4-Dihydroxyhept-2-enedioate (R04132, EC 4.2.1.-). Catalysed by 2-oxo-hept-3-ene-1,7-dioate hydratase: BKN51_14565.
- Dopamine => 3,4-Dihydroxyphenylacetaldehyde. Dopamine + H2O + Oxygen <=> 3,4-Dihydroxyphenylacetaldehyde + Ammonia + Hydrogen peroxide (R04300, EC 1.4.3.21). Catalysed by primary-amine oxidase: BKN51_14585.
- 3-Hydroxyphenylacetate => 3,4-Dihydroxyphenylacetate. 3-Hydroxyphenylacetate + Oxygen + NADH + H+ <=> 3,4-Dihydroxyphenylacetate + NAD+ + H2O (R03299, EC 1.14.14.9). Catalysed by 4-hydroxyphenylacetate 3-monooxygenase: BKN51_14525.
